# Cardiolipin Biosynthesis CL(20:4(5Z,8Z,11Z,14Z)/18:2(9Z,12Z)/22:5(4Z,7Z,10Z,13Z,16Z)/22:5(7Z,10Z,13Z,16Z,19Z)) (SMP0079884, PW080900)

Organism: Bos taurus
Category: Metabolite Pathway / Metabolic
Propagated by homology from SMP0029686

## Reactions and transport
1. NADH + Dihydroxyacetone phosphate + Hydrogen Ion => NAD + Glycerol 3-phosphate; catalysed by Glycerol-3-phosphate dehydrogenase [NAD(+)], cytoplasmic (GPD1)
2. Arachidonyl-CoA + Glycerol 3-phosphate => Coenzyme A + LPA(20:4(5Z,8Z,11Z,14Z)/0:0); catalysed by Dihydroxyacetone phosphate acyltransferase (GNPAT)
3. Linoleoyl-CoA + LPA(20:4(5Z,8Z,11Z,14Z)/0:0) => PA(20:4(5Z,8Z,11Z,14Z)/18:2(9Z,12Z)) + Coenzyme A; catalysed by 1-acyl-sn-glycerol-3-phosphate acyltransferase delta (AGPAT4)
4. Transport: PA(20:4(5Z,8Z,11Z,14Z)/18:2(9Z,12Z)) [Mitochondrial Outer Membrane] => PA(20:4(5Z,8Z,11Z,14Z)/18:2(9Z,12Z)) [Mitochondrial Inner Membrane]
5. PA(20:4(5Z,8Z,11Z,14Z)/18:2(9Z,12Z)) + Cytidine triphosphate => CDP-DG(20:4(5Z,8Z,11Z,14Z)/18:2(9Z,12Z)) + Pyrophosphate; catalysed by Phosphatidate cytidylyltransferase 2 (CDS2); EC 2.7.7.41
6. CDP-DG(20:4(5Z,8Z,11Z,14Z)/18:2(9Z,12Z)) + Glycerol 3-phosphate => Cytidine monophosphate + PGP(20:4(5Z,8Z,11Z,14Z)/18:2(9Z,12Z)); catalysed by CDP-diacylglycerol--glycerol-3-phosphate 3-phosphatidyltransferase, mitochondrial (PGS1); EC 2.7.8.5
7. Water + PGP(20:4(5Z,8Z,11Z,14Z)/18:2(9Z,12Z)) => PG(20:4(5Z,8Z,11Z,14Z)/18:2(9Z,12Z)) + Phosphate; catalysed by Protein tyrosine phosphatase, mitochondrial 1 (PTPMT1)
8. PG(20:4(5Z,8Z,11Z,14Z)/18:2(9Z,12Z)) + CDP-DG(22:5(4Z,7Z,10Z,13Z,16Z)/22:5(7Z,10Z,13Z,16Z,19Z)) => Cytidine monophosphate + CL(20:4(5Z,8Z,11Z,14Z)/18:2(9Z,12Z)/22:5(4Z,7Z,10Z,13Z,16Z)/22:5(7Z,10Z,13Z,16Z,19Z)); catalysed by CRLS1 protein (CRLS1)

## Linked pathways
Glycolysis via Dihydroxyacetone phosphate

## Proteins
Glycerol-3-phosphate dehydrogenase [NAD(+)], cytoplasmic (GPD1, Q5EA88); Phosphatidate cytidylyltransferase 2 (CDS2, A0JNC1); Dihydroxyacetone phosphate acyltransferase (GNPAT, A4IF87); CDP-diacylglycerol--glycerol-3-phosphate 3-phosphatidyltransferase, mitochondrial (PGS1, Q2KJ28); CRLS1 protein (CRLS1, A5PJS7); Protein tyrosine phosphatase, mitochondrial 1 (PTPMT1, Q2NKZ7); 1-acyl-sn-glycerol-3-phosphate acyltransferase delta (AGPAT4, Q5E9R2)

## Metabolites
Arachidonyl-CoA; CDP-DG(20:4(5Z,8Z,11Z,14Z)/18:2(9Z,12Z)); CDP-DG(22:5(4Z,7Z,10Z,13Z,16Z)/22:5(7Z,10Z,13Z,16Z,19Z)); CL(20:4(5Z,8Z,11Z,14Z)/18:2(9Z,12Z)/22:5(4Z,7Z,10Z,13Z,16Z)/22:5(7Z,10Z,13Z,16Z,19Z)); Coenzyme A; Cytidine monophosphate; Cytidine triphosphate; Dihydroxyacetone phosphate; Glycerol 3-phosphate; Hydrogen Ion; LPA(20:4(5Z,8Z,11Z,14Z)/0:0); Linoleoyl-CoA; NAD; NADH; PA(20:4(5Z,8Z,11Z,14Z)/18:2(9Z,12Z)); PG(20:4(5Z,8Z,11Z,14Z)/18:2(9Z,12Z)); PGP(20:4(5Z,8Z,11Z,14Z)/18:2(9Z,12Z)); Phosphate; Pyrophosphate; Water

## Summary
Cardiolipin (CL) is an important component of the inner mitochondrial membrane where it constitutes about 20% of the total lipid composition. It is essential for the optimal function of numerous enzymes that are involved in mitochondrial energy metabolism. (Wikipedia) Cardiolipin biosynthesis occurs mainly in the mitochondria, but there also exists an alternative synthesis route for CDP-diacylglycerol that takes place in the endoplasmic reticulum. This second route may supplement this pathway. All membrane-localized enzymes are coloured dark green in the image. First, dihydroxyacetone phosphate (or glycerone phosphate) from glycolysis is used by the cytosolic enzyme glycerol-3-phosphate dehydrogenase [NAD(+)] to synthesize sn-glycerol 3-phosphate. Second, the mitochondrial outer membrane enzyme glycerol-3-phosphate acyltransferase esterifies an acyl-group to the sn-1 position of sn-glycerol 3-phosphate to form 1-acyl-sn-glycerol 3-phosphate (lysophosphatidic acid or LPA). Third, the enzyme 1-acyl-sn-glycerol-3-phosphate acyltransferase converts LPA into phosphatidic acid (PA or 1,2-diacyl-sn-glycerol 3-phosphate) by esterifying an acyl-group to the sn-2 position of the glycerol backbone. PA is then transferred to the inner mitochondrial membrane to continue cardiolipin synthesis. Fourth, magnesium-dependent phosphatidate cytidylyltransferase catalyzes the conversion of PA into CDP-diacylglycerol. Fifth, CDP-diacylglycerol--glycerol-3-phosphate 3-phosphatidyltransferase synthesizes phosphatidylglycerophosphate (PGP). Sixth, phosphatidylglycerophosphatase and protein-tyrosine phosphatase dephosphorylates PGP to form phosphatidylglycerol (PG). Last, cardiolipin synthase catalyzes the synthesis of cardiolipin by transferring a phosphatidyl group from a second CDP-diacylglycerol to PG. It requires a divalent metal cation cofactor.

## References
PMID 22409430, PMID 16305752, PMID 19393038